Path2Models BMID000000141892: Nitrogen metabolism
Organism: Buchnera aphidicola subsp. Acyrthosiphon pisum (strain Tuc7)
3 reactions and 2 genes.
The model assigns no subsystems; reactions are grouped by the KEGG pathway of their KEGG reaction, so a group may be only a fragment of its pathway. Arrows are two-way because the pipeline did not curate directions.

1. Reduced flavodoxin:dinitrogen oxidoreductase (ATP-hydrolysing) (MNXR59798_i), EC 1.19.6.1
   H2O + ATP + 6 a reduced flavodoxin + dinitrogen ⇌ 2 NH4(+) + 6 an oxidized flavodoxin + ADP + phosphate  (intracellular)
   Genes: BUAPTUC7_294

2. reduced ferredoxin:dinitrogen oxidoreductase (ATP-hydrolysing) (MNXR56267_i), EC 1.18.6.1
   8 H(+) + 8 reduced ferredoxin + 16 H2O + 16 ATP + dinitrogen ⇌ 2 NH4(+) + 8 oxidized ferredoxin + 16 ADP + 16 phosphate + H2  (intracellular)
   Genes: BUAPTUC7_294

3. carbonate hydro-lyase (carbon-dioxide-forming) (MNXR2856_i), EC 1.6.5.4, 4.2.1.1
   H(+) + bicarbonate ⇌ CO(2) + H2O  (intracellular)
   Genes: MetaCyc_MONOMER_5939